One subsystem of model (segrelab/GEM-atcc27126), a genome-scale metabolic model of an organism or community that the file does not name: 104 reactions and 21 genes.
The model file names no subsystems; reactions are grouped by the subsystem or pathway that their identifiers have in BiGG, VMH, KEGG or MetaCyc, so a group may be only a fragment of its pathway.

1. Lysophospholipase L1 (2-acylglycerophosphoethanolamine, n-C16:1) (periplasm), EC 3.1.1.5
   H2O + 1-Acyl-sn-glycero-3-phosphoethanolamine hexadec-9-enoyl ⇌ H+ + Glycerophosphoethanolamine + (9Z)-Hexadecenoate [c0]  (cytosol)
   Genes: (MASE_RS14230 and MASE_RS05835 and MASE_RS14280) or MASE_RS01855
   MetaNetX MNXR142314

2. Lysophospholipase L2 (2-acylglycerophosphoethanolamine, n-C12:0), EC 3.1.1.5
   H2O + 2-Acyl-sn-glycero-3-phosphoethanolamine dodecanoyl ⇌ H+ + Glycerophosphoethanolamine + ddca  (cytosol)
   Genes: (MASE_RS14230 and MASE_RS05835 and MASE_RS14280) or MASE_RS01855
   MetaNetX MNXR142324

3. Lysophospholipase L1 (2-acylglycerophosphoethanolamine, n-C18:1) (periplasm), EC 3.1.1.5
   H2O + L-2-Lysophosphatidylethanolamine ⇌ H+ + Glycerophosphoethanolamine + (11Z)-Octadecenoate [c0]  (cytosol)
   Genes: (MASE_RS14230 and MASE_RS05835 and MASE_RS14280) or MASE_RS01855
   MetaNetX MNXR142316

4. Lysophospholipase L2 (2-acylglycerophosphoethanolamine, n-C16:0), EC 3.1.1.5
   H2O + 2-Acyl-sn-glycero-3-phosphoethanolamine (n-C16:0) ⇌ H+ + Palmitate + Glycerophosphoethanolamine  (cytosol)
   Genes: (MASE_RS14230 and MASE_RS05835 and MASE_RS14280) or MASE_RS01855
   MetaNetX MNXR142327

5. Lysophospholipase L1 (2-acylglycerophosphotidate, n-C16:0) (periplasm), EC 3.1.1.5
   H2O + 1-hexadecanoyl-sn-glycerol 3-phosphate ⇌ 2 H+ + Glycerol-3-phosphate + Palmitate  (cytosol)
   Genes: (MASE_RS14230 and MASE_RS05835 and MASE_RS14280) or MASE_RS01855
   MetaNetX MNXR101144

6. Lysophospholipase L2 (2-acylglycerophosphotidate, n-C12:0), EC 3.1.1.5
   H2O + 2-dodecanoyl-sn-glycerol 3-phosphate ⇌ 2 H+ + Glycerol-3-phosphate + ddca  (cytosol)
   Genes: (MASE_RS14230 and MASE_RS05835 and MASE_RS14280) or MASE_RS01855
   MetaNetX MNXR135861

7. Lysophospholipase L1 (2-acylglycerophosphotidate, n-C12:0) (periplasm), EC 3.1.1.5
   H2O + 1-dodecanoyl-sn-glycerol 3-phosphate ⇌ H+ + Glycerol-3-phosphate + ddca  (cytosol)
   Genes: (MASE_RS14230 and MASE_RS05835 and MASE_RS14280) or MASE_RS01855
   MetaNetX MNXR135842

8. Lysophospholipase L2 (2-acylglycerophosphotidate, n-C18:1), EC 3.1.1.5
   H2O + 2-octadec-11-enoyl-sn-glycerol 3-phosphate ⇌ 2 H+ + Glycerol-3-phosphate + (11Z)-Octadecenoate [c0]  (cytosol)
   Genes: (MASE_RS14230 and MASE_RS05835 and MASE_RS14280) or MASE_RS01855
   MetaNetX MNXR135865

9. Lysophospholipase L1 (2-acylglycerophosphotidate, n-C18:1) (periplasm), EC 3.1.1.5
   H2O + 1-octadec-11-enoyl-sn-glycerol 3-phosphate ⇌ 2 H+ + Glycerol-3-phosphate + (11Z)-Octadecenoate [c0]  (cytosol)
   Genes: (MASE_RS14230 and MASE_RS05835 and MASE_RS14280) or MASE_RS01855
   MetaNetX MNXR135846

10. sn-Glycerol-3-phosphate:NADP+ 2-oxidoreductase, EC 1.1.1.94
   NADP + Glycerol-3-phosphate ⇌ NADPH + H+ + Glycerone-phosphate  (cytosol)
   Genes: MASE_RS01885
   Rhea 11098, 11099; KEGG R00844; MetaNetX MNXR99877

11. sn-Glycerol-3-phosphate:NAD+ 2-oxidoreductase, EC 1.1.1.8, 1.1.1.94
   NAD + Glycerol-3-phosphate ⇌ NADH + H+ + Glycerone-phosphate  (cytosol)
   Genes: MASE_RS01885
   Rhea 11095; KEGG R00842; MetaNetX MNXR99876

12. sn-Glycerol-3-phosphate:(acceptor) 2-oxidoreductase, EC 1.1.99.5, 1.1.5.3
   FAD + H+ + Glycerol-3-phosphate ⇌ Glycerone-phosphate + FADH2  (cytosol)
   Genes: MASE_RS00945
   Rhea 31286, 28754; KEGG R00848; MetaNetX MNXR99875

13. glycerol-3-phosphate acyltransferase (C18:0), EC 2.3.1.15
   Glycerol-3-phosphate + Octadecanoyl-ACP → ACP + 1-octadecanoyl-sn-glycerol 3-phosphate  (cytosol)
   Genes: MASE_RS19335
   MetaNetX MNXR135829

14. Lysophospholipase L1 (2-acylglycerophosphotidate, n-C18:0) (periplasm), EC 3.1.1.5
   H2O + 1-octadecanoyl-sn-glycerol 3-phosphate ⇌ H+ + Glycerol-3-phosphate + ocdca  (cytosol)
   Genes: (MASE_RS14230 and MASE_RS05835 and MASE_RS14280) or MASE_RS01855
   MetaNetX MNXR101146

15. Phosphatidylglycerol synthase (n-C16:0), EC 2.7.8.5
   Glycerol-3-phosphate + CDP-1,2-dihexadecanoylglycerol ⇌ CMP + Phosphatidylglycerophosphate dihexadecanoyl  (cytosol)
   Genes: MASE_RS09935
   MetaNetX MNXR102592

16. phosphatidylglycerol phosphate phosphatase (n-C16:0), EC 3.1.3.27
   H2O + Phosphatidylglycerophosphate dihexadecanoyl → Phosphate + H+ + Phosphatidylglycerol dihexadecanoyl  (cytosol)
   Genes: MASE_RS12370
   MetaNetX MNXR102563

17. apolipoprotein N-acyltransferase (phosphatidylglycerol, periplasm)
   applipoprotein + Phosphatidylglycerol dihexadecanoyl ⇌ H+ + Lipoprotein + 2-Acyl-sn-glycero-3-phosphoglycerol hexadecanoyl  (cytosol)
   Genes: MASE_RS06710 or MASE_RS06710
   MetaNetX MNXR135731

18. apolipoprotein N-acyltransferase (phosphatidylethanolamine, periplasm)
   applipoprotein + phosphatidylethanolamine dihexadecanoyl ⇌ H+ + Lipoprotein + 2-Acyl-sn-glycero-3-phosphoethanolamine (n-C16:0)  (cytosol)
   Genes: MASE_RS06710 or MASE_RS06710
   MetaNetX MNXR95782

19. Lysophospholipase L2 (2-acylglycerophosphoglycerol, n-C16:0), EC 3.1.1.5
   H2O + 2-Acyl-sn-glycero-3-phosphoglycerol hexadecanoyl ⇌ H+ + Palmitate + Glycerophosphoglycerol  (cytosol)
   Genes: (MASE_RS14230 and MASE_RS05835 and MASE_RS14280) or MASE_RS01855
   MetaNetX MNXR135888

20. Lysophospholipase L2 (2-acylglycerophosphotidate, n-C16:0), EC 3.1.1.5
   H2O + 2-hexadecanoyl-sn-glycerol 3-phosphate ⇌ 2 H+ + Glycerol-3-phosphate + Palmitate  (cytosol)
   Genes: (MASE_RS14230 and MASE_RS05835 and MASE_RS14280) or MASE_RS01855
   MetaNetX MNXR101165

21. Phosphatidylglycerol synthase (n-C18:1), EC 2.7.8.5
   Glycerol-3-phosphate + CDP-1,2-dioctadec-11-enoylglycerol ⇌ CMP + Phosphatidylglycerophosphate dioctadec-11-enoyl  (cytosol)
   Genes: MASE_RS09935
   MetaNetX MNXR135940

22. phosphatidylglycerol phosphate phosphatase (n-C18:1), EC 3.1.3.27
   H2O + Phosphatidylglycerophosphate dioctadec-11-enoyl → Phosphate + H+ + Phosphatidylglycerol dioctadec-11-enoyl  (cytosol)
   Genes: MASE_RS12370
   MetaNetX MNXR135936

23. Lysophospholipase L2 (2-acylglycerophosphotidate, n-C18:0), EC 3.1.1.5
   H2O + 2-octadecanoyl-sn-glycerol 3-phosphate ⇌ 2 H+ + Glycerol-3-phosphate + ocdca  (cytosol)
   Genes: (MASE_RS14230 and MASE_RS05835 and MASE_RS14280) or MASE_RS01855
   MetaNetX MNXR101167

24. Lysophospholipase L2 (2-acylglycerophosphotidate, n-C16:1), EC 3.1.1.5
   H2O + 2-hexadec-9-enoyl-sn-glycerol 3-phosphate ⇌ 2 H+ + Glycerol-3-phosphate + (9Z)-Hexadecenoate [c0]  (cytosol)
   Genes: (MASE_RS14230 and MASE_RS05835 and MASE_RS14280) or MASE_RS01855
   MetaNetX MNXR135864

25. glycerol-3-phosphate acyltransferase (C12:0), EC 2.3.1.15
   Glycerol-3-phosphate + Dodecanoyl-ACP → ACP + 1-dodecanoyl-sn-glycerol 3-phosphate  (cytosol)
   Genes: MASE_RS19335 and MASE_RS09725 and MASE_RS07920
   MetaNetX MNXR135825

26. Phosphatidylglycerol synthase (n-C18:0), EC 2.7.8.5
   Glycerol-3-phosphate + CDP-1,2-dioctadecanoylglycerol ⇌ CMP + Phosphatidylglycerophosphate dioctadecanoyl  (cytosol)
   Genes: MASE_RS09935
   MetaNetX MNXR102595

27. phosphatidylglycerol phosphate phosphatase (n-C18:0), EC 3.1.3.27
   H2O + Phosphatidylglycerophosphate dioctadecanoyl → Phosphate + H+ + Phosphatidylglycerol dioctadecanoyl  (cytosol)
   Genes: MASE_RS12370
   MetaNetX MNXR102566

28. glycerol-3-phosphate acyltransferase (C14:0), EC 2.3.1.15
   Glycerol-3-phosphate + Myristoyl-ACP → ACP + 1-tetradecanoyl-sn-glycerol 3-phosphate  (cytosol)
   Genes: MASE_RS19335
   MetaNetX MNXR120583

29. 1-tetradecanoyl-sn-glycerol 3-phosphate O-acyltransferase (n-C14:0), EC 2.3.1.51
   H+ + Myristoyl-ACP + 1-tetradecanoyl-sn-glycerol 3-phosphate → ACP + 1,2-ditetradecanoyl-sn-glycerol 3-phosphate  (cytosol)
   Genes: MASE_RS15020
   MetaNetX MNXR120588

30. CDP-diacylglycerol synthetase (n-C14:0), EC 2.7.7.41
   CTP + 1,2-ditetradecanoyl-sn-glycerol 3-phosphate → PPi + H+ + CDP-1,2-ditetradecanoylglycerol  (cytosol)
   Genes: MASE_RS04420
   MetaNetX MNXR97155

31. Phosphatidylserine syntase (n-C14:0), EC 2.7.8.8
   L-Serine + CDP-1,2-ditetradecanoylglycerol → CMP + 2 H+ + phosphatidylserine ditetradecanoyl  (cytosol)
   Genes: MASE_RS12240
   MetaNetX MNXR135986

32. Phosphatidylserine decarboxylase (n-C14:0), EC 4.1.1.65
   2 H+ + phosphatidylserine ditetradecanoyl → CO2 + phosphatidylethanolamine ditetradecanoyl  (cytosol)
   Genes: MASE_RS01930
   MetaNetX MNXR135981

33. Phosphatidylglycerol synthase (n-C14:0), EC 2.7.8.5
   Glycerol-3-phosphate + CDP-1,2-ditetradecanoylglycerol ⇌ CMP + Phosphatidylglycerophosphate ditetradecanoyl  (cytosol)
   Genes: MASE_RS09935
   MetaNetX MNXR135938

34. phosphatidylglycerol phosphate phosphatase (n-C14:0), EC 3.1.3.27
   H2O + Phosphatidylglycerophosphate ditetradecanoyl → Phosphate + H+ + Phosphatidylglycerol ditetradecanoyl  (cytosol)
   Genes: MASE_RS12370
   MetaNetX MNXR135934

35. Lysophospholipase L1 (2-acylglycerophosphotidate, n-C14:0) (periplasm), EC 3.1.1.5
   H2O + 1-tetradecanoyl-sn-glycerol 3-phosphate ⇌ H+ + Glycerol-3-phosphate + Myristic acid  (cytosol)
   Genes: (MASE_RS14230 and MASE_RS05835 and MASE_RS14280) or MASE_RS01855
   MetaNetX MNXR135843

36. glycerol-3-phosphate acyltransferase (C18:1), EC 2.3.1.15
   Glycerol-3-phosphate + Octadecenoyl-ACP + H+ → ACP + 1-octadec-11-enoyl-sn-glycerol 3-phosphate  (cytosol)
   Genes: MASE_RS19335
   MetaNetX MNXR135830

37. 1-octadec-7-enoyl-sn-glycerol 3-phosphate O-acyltransferase (n-C18:1), EC 2.3.1.51
   Octadecenoyl-ACP + 1-octadec-11-enoyl-sn-glycerol 3-phosphate → ACP + 1,2-dioctadec-11-enoyl-sn-glycerol 3-phosphate  (cytosol)
   Genes: MASE_RS15020
   MetaNetX MNXR135729

38. diacylglycerol kinase (n-C18:1), EC 2.7.1.107
   ATP + 1,2-Diacyl-sn-glycerol dioctadec-11-enoyl ⇌ ADP + 1,2-dioctadec-11-enoyl-sn-glycerol 3-phosphate  (cytosol)
   Genes: MASE_RS09780 and MASE_RS03560
   MetaNetX MNXR135771

39. CDP-diacylglycerol synthetase (n-C18:1), EC 2.7.7.41
   CTP + 1,2-dioctadec-11-enoyl-sn-glycerol 3-phosphate → PPi + H+ + CDP-1,2-dioctadec-11-enoylglycerol  (cytosol)
   Genes: MASE_RS04420
   MetaNetX MNXR97161

40. Phosphatidylserine syntase (n-C18:1), EC 2.7.8.8
   L-Serine + CDP-1,2-dioctadec-11-enoylglycerol → CMP + 2 H+ + phosphatidylserine dioctadec-11-enoyl  (cytosol)
   Genes: MASE_RS12240
   MetaNetX MNXR135989

41. Phosphatidylserine decarboxylase (n-C18:1), EC 4.1.1.65
   2 H+ + phosphatidylserine dioctadec-11-enoyl → CO2 + phosphatidylethanolamine dioctadec-11-enoyl  (cytosol)
   Genes: MASE_RS01930
   MetaNetX MNXR135984

42. Phosphatidylglycerol synthase (n-C14:1), EC 2.7.8.5
   Glycerol-3-phosphate + CDP-1,2-ditetradec-7-enoylglycerol ⇌ CMP + Phosphatidylglycerophosphate ditetradec-7-enoyl  (cytosol)
   Genes: MASE_RS09935
   MetaNetX MNXR135939

43. phosphatidylglycerol phosphate phosphatase (n-C14:1), EC 3.1.3.27
   H2O + Phosphatidylglycerophosphate ditetradec-7-enoyl → Phosphate + H+ + Phosphatidylglycerol ditetradec-7-enoyl  (cytosol)
   Genes: MASE_RS12370
   MetaNetX MNXR135935

44. CTP:sn-glycerol-3-phosphate cytidylyltransferase, EC 2.7.7.39
   CTP + Glycerol-3-phosphate → PPi + CDPglycerol  (cytosol)
   Genes: MASE_RS04770
   Rhea 13364, 13362; KEGG R00856; MetaNetX MNXR99872

45. Lysophospholipase L2 (2-acylglycerophosphotidate, n-C14:0), EC 3.1.1.5
   H2O + 2-tetradecanoyl-sn-glycerol 3-phosphate ⇌ 2 H+ + Glycerol-3-phosphate + Myristic acid  (cytosol)
   Genes: (MASE_RS14230 and MASE_RS05835 and MASE_RS14280) or MASE_RS01855
   MetaNetX MNXR135862

46. Glycerophosphodiester phosphodiesterase (Glycerophosphoserine), EC 3.1.4.46
   H2O + Glycerophosphoserine ⇌ L-Serine + H+ + Glycerol-3-phosphate  (cytosol)
   Genes: MASE_RS01920
   Rhea 29876; MetaNetX MNXR100412

47. Phosphatidylserine syntase (n-C16:1), EC 2.7.8.8
   L-Serine + CDP-1,2-dihexadec-9-enoylglycerol → CMP + 2 H+ + phosphatidylserine dihexadec-9-enoyl  (cytosol)
   Genes: MASE_RS12240
   MetaNetX MNXR135988

48. Phosphatidylserine decarboxylase (n-C16:1), EC 4.1.1.65
   2 H+ + phosphatidylserine dihexadec-9-enoyl → CO2 + phosphatidylethanolamine dihexadec-9enoyl  (cytosol)
   Genes: MASE_RS01930
   MetaNetX MNXR135983

49. Phosphatidylserine syntase (n-C18:0), EC 2.7.8.8
   L-Serine + CDP-1,2-dioctadecanoylglycerol → CMP + 2 H+ + phosphatidylserine dioctadecanoyl  (cytosol)
   Genes: MASE_RS12240
   MetaNetX MNXR103271

50. Phosphatidylserine decarboxylase (n-C18:0), EC 4.1.1.65
   2 H+ + phosphatidylserine dioctadecanoyl → CO2 + phosphatidylethanolamine dioctadecanoyl  (cytosol)
   Genes: MASE_RS01930
   MetaNetX MNXR103234

51. Phosphatidylserine syntase (n-C12:0), EC 2.7.8.8
   L-Serine + CDP-1,2-didodecanoylglycerol → CMP + 2 H+ + phosphatidylserine didodecanoyl  (cytosol)
   Genes: MASE_RS12240
   MetaNetX MNXR135985

52. Phosphatidylserine decarboxylase (n-C12:0), EC 4.1.1.65
   2 H+ + phosphatidylserine didodecanoyl → CO2 + phosphatidylethanolamine didodecanoyl  (cytosol)
   Genes: MASE_RS01930
   MetaNetX MNXR135980

53. Phosphatidylserine syntase (n-C14:1), EC 2.7.8.8
   L-Serine + CDP-1,2-ditetradec-7-enoylglycerol → CMP + 2 H+ + phosphatidylserine ditetradec-7-enoyl  (cytosol)
   Genes: MASE_RS12240
   MetaNetX MNXR135987

54. Phosphatidylserine decarboxylase (n-C14:1), EC 4.1.1.65
   2 H+ + phosphatidylserine ditetradec-7-enoyl → CO2 + phosphatidylethanolamine ditetradec-7-enoyl  (cytosol)
   Genes: MASE_RS01930
   MetaNetX MNXR135982

55. Phosphatidylserine syntase (n-C16:0), EC 2.7.8.8
   L-Serine + CDP-1,2-dihexadecanoylglycerol → CMP + 2 H+ + phosphatidylserine dihexadecanoyl  (cytosol)
   Genes: MASE_RS12240
   MetaNetX MNXR103269

56. Phosphatidylserine decarboxylase (n-C16:0), EC 4.1.1.65
   2 H+ + phosphatidylserine dihexadecanoyl → CO2 + phosphatidylethanolamine dihexadecanoyl  (cytosol)
   Genes: MASE_RS01930
   MetaNetX MNXR103232

57. glycerol-3-phosphate acyltransferase (C14:1), EC 2.3.1.15
   Glycerol-3-phosphate + (7Z)-Tetradecenoyl-ACP [c0] + H+ → ACP + 1-tetradec-7-enoyl-sn-glycerol 3-phosphate  (cytosol)
   Genes: MASE_RS19335 or (MASE_RS09725 and MASE_RS07920)
   MetaNetX MNXR135826

58. Lysophospholipase L1 (2-acylglycerophosphotidate, n-C14:1) (periplasm), EC 3.1.1.5
   H2O + 1-tetradec-7-enoyl-sn-glycerol 3-phosphate → 2 H+ + Glycerol-3-phosphate + tetradecenoate  (cytosol)
   Genes: (MASE_RS14230 and MASE_RS05835 and MASE_RS14280) or MASE_RS01855
   MetaNetX MNXR135844

59. glycerol-3-phosphate acyltransferase (C16:1), EC 2.3.1.15
   Glycerol-3-phosphate + (9Z)-Hexadecenoyl-ACP [c0] + H+ → ACP + 1-(9Z)-hexadecenoyl-sn-glycerol-3-phosphate [c0]  (cytosol)
   Genes: MASE_RS19335
   MetaNetX MNXR135828

60. Lysophospholipase L1 (2-acylglycerophosphotidate, n-C16:1) (periplasm), EC 3.1.1.5
   H2O + 1-(9Z)-hexadecenoyl-sn-glycerol-3-phosphate [c0] ⇌ 2 H+ + Glycerol-3-phosphate + (9Z)-Hexadecenoate [c0]  (cytosol)
   Genes: (MASE_RS14230 and MASE_RS05835 and MASE_RS14280) or MASE_RS01855
   MetaNetX MNXR135845

61. glycerol-3-phosphate acyltransferase (C16:0), EC 2.3.1.15
   Glycerol-3-phosphate + H+ + hexadecanoyl-acp → ACP + 1-hexadecanoyl-sn-glycerol 3-phosphate  (cytosol)
   Genes: MASE_RS19335 or (MASE_RS09725 and MASE_RS07920)
   MetaNetX MNXR135827

62. Phosphatidylglycerol synthase (n-C12:0), EC 2.7.8.5
   Glycerol-3-phosphate + CDP-1,2-didodecanoylglycerol ⇌ CMP + Phosphatidylglycerophosphate didodecanoyl  (cytosol)
   Genes: MASE_RS09935
   MetaNetX MNXR135937

63. phosphatidylglycerol phosphate phosphatase (n-C14:0), EC 3.1.3.27
   H2O + Phosphatidylglycerophosphate didodecanoyl → Phosphate + H+ + Phosphatidylglycerol didodecanoyl  (cytosol)
   Genes: MASE_RS12370
   MetaNetX MNXR135933

64. Phosphatidylglycerol synthase (n-C16:1), EC 2.7.8.5
   Glycerol-3-phosphate + CDP-1,2-dihexadec-9-enoylglycerol ⇌ CMP + Phosphatidylglycerophosphate dihexadec-9-enoyl  (cytosol)
   Genes: MASE_RS09935
   MetaNetX MNXR102594

65. phosphatidylglycerol phosphate phosphatase (n-C16:1), EC 3.1.3.27
   H2O + Phosphatidylglycerophosphate dihexadec-9-enoyl → Phosphate + H+ + Phosphatidylglycerol dihexadec-9-enoyl  (cytosol)
   Genes: MASE_RS12370
   MetaNetX MNXR102565

66. Lysophospholipase L1 (2-acylglycerophosphoglycerol, n-C16:1) (periplasm), EC 3.1.1.5
   H2O + 1-Acyl-sn-glycero-3-phosphoglycerol hexadec-9-enoyl ⇌ H+ + Glycerophosphoglycerol + (9Z)-Hexadecenoate [c0]  (cytosol)
   Genes: (MASE_RS14230 and MASE_RS05835 and MASE_RS14280) or MASE_RS01855
   MetaNetX MNXR135858

67. Glycerophosphodiester phosphodiesterase (Glycerophosphoglycerol), EC 3.1.4.46
   H2O + Glycerophosphoglycerol → H+ + Glycerol-3-phosphate + Glycerol  (cytosol)
   Genes: MASE_RS01920
   Rhea 29908; MetaNetX MNXR100413

68. Lysophospholipase L2 (2-acylglycerophosphoglycerol, n-C12:0), EC 3.1.1.5
   H2O + 2-Acyl-sn-glycero-3-phosphoglycerol dodecanoyl ⇌ H+ + ddca + Glycerophosphoglycerol  (cytosol)
   Genes: (MASE_RS14230 and MASE_RS05835 and MASE_RS14280) or MASE_RS01855
   MetaNetX MNXR135885

69. Lysophospholipase L1 (2-acylglycerophosphoethanolamine, n-C12:0) (periplasm), EC 3.1.1.5
   H2O + 1-Acyl-sn-glycero-3-phosphoethanolamine dodecanoyl ⇌ H+ + Glycerophosphoethanolamine + ddca  (cytosol)
   Genes: (MASE_RS14230 and MASE_RS05835 and MASE_RS14280) or MASE_RS01855
   MetaNetX MNXR142310

70. Lysophospholipase L2 (2-acylglycerophosphoethanolamine, n-C18:1), EC 3.1.1.5
   H2O + 2-Acyl-sn-glycero-3-phosphoethanolamine octadec-11-enoyl ⇌ H+ + Glycerophosphoethanolamine + (11Z)-Octadecenoate [c0]  (cytosol)
   Genes: (MASE_RS14230 and MASE_RS05835 and MASE_RS14280) or MASE_RS01855
   MetaNetX MNXR142330

71. Lysophospholipase L2 (2-acylglycerophosphoethanolamine, n-C14:0), EC 3.1.1.5
   H2O + 2-Acyl-sn-glycero-3-phosphoethanolamine tetradecanoyl ⇌ H+ + Glycerophosphoethanolamine + Myristic acid  (cytosol)
   Genes: (MASE_RS14230 and MASE_RS05835 and MASE_RS14280) or MASE_RS01855
   MetaNetX MNXR142325

72. Lysophospholipase L2 (2-acylglycerophosphoethanolamine, n-C18:0), EC 3.1.1.5
   H2O + 2-Acyl-sn-glycero-3-phosphoethanolamine (n-C18:0) ⇌ H+ + Glycerophosphoethanolamine + ocdca  (cytosol)
   Genes: (MASE_RS14230 and MASE_RS05835 and MASE_RS14280) or MASE_RS01855
   MetaNetX MNXR142329

73. Lysophospholipase L1 (2-acylglycerophosphoethanolamine, n-C14:0) (periplasm), EC 3.1.1.5
   H2O + 1-Acyl-sn-glycero-3-phosphoethanolamine tetradecanoyl ⇌ H+ + Glycerophosphoethanolamine + Myristic acid  (cytosol)
   Genes: (MASE_RS14230 and MASE_RS05835 and MASE_RS14280) or MASE_RS01855
   MetaNetX MNXR142311

74. sn-Glycero-3-phosphoethanolamine glycerophosphohydrolase, EC 3.1.4.2, 3.1.4.46
   H2O + Glycerophosphoethanolamine → H+ + Glycerol-3-phosphate + Aminoethanol  (cytosol)
   Genes: MASE_RS01920
   Rhea 29322; KEGG R01470; MetaNetX MNXR100411, MNXR141883

75. Lysophospholipase L1 (2-acylglycerophosphoethanolamine, n-C16:0) (periplasm), EC 3.1.1.5
   H2O + 1-Acyl-sn-glycero-3-phosphoethanolamine hexadecanoyl ⇌ H+ + Palmitate + Glycerophosphoethanolamine  (cytosol)
   Genes: (MASE_RS14230 and MASE_RS05835 and MASE_RS14280) or MASE_RS01855
   MetaNetX MNXR142313

76. Lysophospholipase L1 (2-acylglycerophosphoglycerol, n-C16:0) (periplasm), EC 3.1.1.5
   H2O + 1-hexadecanoyl-sn-glycero-3-phosphoglycerol [c0] ⇌ H+ + Palmitate + Glycerophosphoglycerol  (cytosol)
   Genes: (MASE_RS14230 and MASE_RS05835 and MASE_RS14280) or MASE_RS01855
   MetaNetX MNXR135857

77. Lysophospholipase L1 (2-acylglycerophosphoglycerol, n-C18:0) (periplasm), EC 3.1.1.5
   H2O + 1-Acyl-sn-glycero-3-phosphoglycerol octadecanoyl ⇌ H+ + ocdca + Glycerophosphoglycerol  (cytosol)
   Genes: (MASE_RS14230 and MASE_RS05835 and MASE_RS14280) or MASE_RS01855
   MetaNetX MNXR135859

78. Phospholipase A1 (phosphatidate, n-C18:0) (periplasm), EC 3.1.1.32
   H2O + 1,2-dioctadecanoyl-sn-glycerol 3-phosphate ⇌ H+ + ocdca + 2-octadecanoyl-sn-glycerol 3-phosphate  (cytosol)
   Genes: MASE_RS12745
   MetaNetX MNXR102972

79. Lysophospholipase L2 (2-acylglycerophosphoglycerol, n-C18:0), EC 3.1.1.5
   H2O + 2-Acyl-sn-glycero-3-phosphoglycerol octadecanoyl ⇌ H+ + ocdca + Glycerophosphoglycerol  (cytosol)
   Genes: (MASE_RS14230 and MASE_RS05835 and MASE_RS14280) or MASE_RS01855
   MetaNetX MNXR135890

80. Lysophospholipase L1 (2-acylglycerophosphoglycerol, n-C14:1) (periplasm), EC 3.1.1.5
   H2O + 1-Acyl-sn-glycero-3-phosphoglycerol tetradec-7-enoyl ⇌ H+ + Glycerophosphoglycerol + tetradecenoate  (cytosol)
   Genes: (MASE_RS14230 and MASE_RS05835 and MASE_RS14280) or MASE_RS01855
   MetaNetX MNXR135856

81. Lysophospholipase L2 (2-acylglycerophosphoglycerol, n-C14:0), EC 3.1.1.5
   H2O + 2-Acyl-sn-glycero-3-phosphoglycerol tetradecanoyl ⇌ H+ + Glycerophosphoglycerol + Myristic acid  (cytosol)
   Genes: (MASE_RS14230 and MASE_RS05835 and MASE_RS14280) or MASE_RS01855
   MetaNetX MNXR135886

82. Lysophospholipase L2 (2-acylglycerophosphoglycerol, n-C18:1), EC 3.1.1.5
   H2O + 2-Acyl-sn-glycero-3-phosphoglycerol octadec-11-enoyl ⇌ H+ + Glycerophosphoglycerol + (11Z)-Octadecenoate [c0]  (cytosol)
   Genes: (MASE_RS14230 and MASE_RS05835 and MASE_RS14280) or MASE_RS01855
   MetaNetX MNXR135891

83. Lysophospholipase L1 (2-acylglycerophosphoglycerol, n-C12:0) (periplasm), EC 3.1.1.5
   H2O + 1-Acyl-sn-glycero-3-phosphoglycerol dodecanoyl ⇌ H+ + ddca + Glycerophosphoglycerol  (cytosol)
   Genes: (MASE_RS14230 and MASE_RS05835 and MASE_RS14280) or MASE_RS01855
   MetaNetX MNXR135854

84. Lysophospholipase L1 (2-acylglycerophosphoglycerol, n-C14:0) (periplasm), EC 3.1.1.5
   H2O + 1-Acyl-sn-glycero-3-phosphoglycerol tetradecanoyl ⇌ H+ + Glycerophosphoglycerol + Myristic acid  (cytosol)
   Genes: (MASE_RS14230 and MASE_RS05835 and MASE_RS14280) or MASE_RS01855
   MetaNetX MNXR135855

85. Lysophospholipase L1 (2-acylglycerophosphoglycerol, n-C18:1) (periplasm), EC 3.1.1.5
   H2O + 1-Acyl-sn-glycero-3-phosphoglycerol octadec-11-enoyl ⇌ H+ + Glycerophosphoglycerol + (11Z)-Octadecenoate [c0]  (cytosol)
   Genes: (MASE_RS14230 and MASE_RS05835 and MASE_RS14280) or MASE_RS01855
   MetaNetX MNXR135860

86. Lysophospholipase L2 (2-acylglycerophosphoglycerol, n-C16:1), EC 3.1.1.5
   H2O + 2-Acyl-sn-glycero-3-phosphoglycerol hexadec-9-enoyl ⇌ H+ + Glycerophosphoglycerol + (9Z)-Hexadecenoate [c0]  (cytosol)
   Genes: (MASE_RS14230 and MASE_RS05835 and MASE_RS14280) or MASE_RS01855
   MetaNetX MNXR135889

87. Lysophospholipase L2 (2-acylglycerophosphoethanolamine, n-C16:1), EC 3.1.1.5
   H2O + 2-Acyl-sn-glycero-3-phosphoethanolamine hexadec-9-enoyl ⇌ H+ + Glycerophosphoethanolamine + (9Z)-Hexadecenoate [c0]  (cytosol)
   Genes: (MASE_RS14230 and MASE_RS05835 and MASE_RS14280) or MASE_RS01855
   MetaNetX MNXR142328

88. Lysophospholipase L1 (2-acylglycerophosphoethanolamine, n-C14:1) (periplasm), EC 3.1.1.5
   H2O + 1-Acyl-sn-glycero-3-phosphoethanolamine tetradec-7-enoyl ⇌ H+ + Glycerophosphoethanolamine + tetradecenoate  (cytosol)
   Genes: (MASE_RS14230 and MASE_RS05835 and MASE_RS14280) or MASE_RS01855
   MetaNetX MNXR142312

89. diacylglycerol kinase (n-C14:1), EC 2.7.1.107
   ATP + 1,2-Diacyl-sn-glycerol ditetradec-7-enoyl → ADP + 1,2-ditetradec-7-enoyl-sn-glycerol 3-phosphate  (cytosol)
   Genes: MASE_RS09780 and MASE_RS03560
   MetaNetX MNXR135767

90. CDP-diacylglycerol synthetase (n-C14:1), EC 2.7.7.41
   CTP + 1,2-ditetradec-7-enoyl-sn-glycerol 3-phosphate → PPi + H+ + CDP-1,2-ditetradec-7-enoylglycerol  (cytosol)
   Genes: MASE_RS04420
   MetaNetX MNXR97156

91. sn-Glycero-3-phosphocholine glycerophosphohydrolase, EC 3.1.4.2, 3.1.4.46
   H2O + Glycerophosphocholine → H+ + Glycerol-3-phosphate + Choline  (cytosol)
   Genes: MASE_RS01920
   Rhea 16062, 16064; KEGG R01030; MetaNetX MNXR100410, MNXR141159

92. diacylglycerol kinase (n-C16:0), EC 2.7.1.107
   ATP + 1,2-Diacyl-sn-glycerol dihexadecanoyl → ADP + 1,2-dihexadecanoyl-sn-glycerol 3-phosphate  (cytosol)
   Genes: MASE_RS09780 and MASE_RS03560
   MetaNetX MNXR135768

93. CDP-diacylglycerol synthetase (n-C16:0), EC 2.7.7.41
   CTP + 1,2-dihexadecanoyl-sn-glycerol 3-phosphate → PPi + H+ + CDP-1,2-dihexadecanoylglycerol  (cytosol)
   Genes: MASE_RS04420
   MetaNetX MNXR97157

94. Lysophospholipase L2 (2-acylglycerophosphoglycerol, n-C14:1), EC 3.1.1.5
   H2O + 2-Acyl-sn-glycero-3-phosphoglycerol tetradec-7-enoyl → H+ + Glycerophosphoglycerol + tetradecenoate  (cytosol)
   Genes: (MASE_RS14230 and MASE_RS05835 and MASE_RS14280) or MASE_RS01855
   MetaNetX MNXR135887

95. diacylglycerol kinase (n-C18:0), EC 2.7.1.107
   ATP + 1,2-Diacyl-sn-glycerol dioctadecanoyl → ADP + 1,2-dioctadecanoyl-sn-glycerol 3-phosphate  (cytosol)
   Genes: MASE_RS09780 and MASE_RS03560
   MetaNetX MNXR135770

96. CDP-diacylglycerol synthetase (n-C18:0), EC 2.7.7.41
   CTP + 1,2-dioctadecanoyl-sn-glycerol 3-phosphate → PPi + H+ + CDP-1,2-dioctadecanoylglycerol  (cytosol)
   Genes: MASE_RS04420
   MetaNetX MNXR97160

97. Lysophospholipase L2 (2-acylglycerophosphoethanolamine, n-C14:1), EC 3.1.1.5
   H2O + 2-Acyl-sn-glycero-3-phosphoethanolamine tetradec-7-enoyl → H+ + Glycerophosphoethanolamine + tetradecenoate  (cytosol)
   Genes: (MASE_RS14230 and MASE_RS05835 and MASE_RS14280) or MASE_RS01855
   MetaNetX MNXR142326

98. Lysophospholipase L1 (2-acylglycerophosphoethanolamine, n-C18:0) (periplasm), EC 3.1.1.5
   H2O + H+ + L-2-Lysophosphatidylethanolamine → Glycerophosphoethanolamine + ocdca  (cytosol)
   Genes: (MASE_RS14230 and MASE_RS05835 and MASE_RS14280) or MASE_RS01855
   MetaNetX MNXR142315

99. Lysophospholipase L2 (2-acylglycerophosphotidate, n-C14:1), EC 3.1.1.5
   H2O + 2-tetradec-7-enoyl-sn-glycerol 3-phosphate → 2 H+ + Glycerol-3-phosphate + tetradecenoate  (cytosol)
   Genes: (MASE_RS14230 and MASE_RS05835 and MASE_RS14280) or MASE_RS01855
   MetaNetX MNXR135863

100. diacylglycerol kinase (n-C12:0), EC 2.7.1.107
   ATP + 1,2-Diacyl-sn-glycerol didodecanoyl → ADP + 1,2-didodecanoyl-sn-glycerol 3-phosphate  (cytosol)
   Genes: MASE_RS09780 and MASE_RS03560
   MetaNetX MNXR135765

101. CDP-diacylglycerol synthetase (n-C12:0), EC 2.7.7.41
   CTP + 1,2-didodecanoyl-sn-glycerol 3-phosphate → PPi + H+ + CDP-1,2-didodecanoylglycerol  (cytosol)
   Genes: MASE_RS04420
   MetaNetX MNXR97154

102. diacylglycerol kinase (n-C14:0), EC 2.7.1.107
   ATP + 1,2-Diacyl-sn-glycerol ditetradecanoyl → ADP + 1,2-ditetradecanoyl-sn-glycerol 3-phosphate  (cytosol)
   Genes: MASE_RS09780 and MASE_RS03560
   MetaNetX MNXR135766

103. diacylglycerol kinase (n-C16:1), EC 2.7.1.107
   ATP + 1,2-Diacyl-sn-glycerol dihexadec-9-enoyl → ADP + 1,2-dihexadec-9-enoyl-sn-glycerol 3-phosphate  (cytosol)
   Genes: MASE_RS09780 and MASE_RS03560
   MetaNetX MNXR135769

104. CDP-diacylglycerol synthetase (n-C16:1), EC 2.7.7.41
   CTP + 1,2-dihexadec-9-enoyl-sn-glycerol 3-phosphate → PPi + H+ + CDP-1,2-dihexadec-9-enoylglycerol  (cytosol)
   Genes: MASE_RS04420
   MetaNetX MNXR97159

Genes: MASE_RS14230, MASE_RS05835, MASE_RS14280, MASE_RS01855, MASE_RS15020, MASE_RS09780, MASE_RS03560, MASE_RS04420, MASE_RS12240, MASE_RS01920, MASE_RS01930, MASE_RS12370, MASE_RS01885, MASE_RS19335, MASE_RS09935, MASE_RS12745, MASE_RS06710, MASE_RS09725, MASE_RS07920, MASE_RS00945, MASE_RS04770

Subsystem: Glycerophospholipid metabolism